One subsystem of AGORA2 Blautia torques ERR2230088, a genome-scale metabolic model of Blautia torques ERR2230088, version 2.01: 10 reactions and 4 genes.

- Citrate + Coenzyme A + proton <-> Acetyl-CoA + Water + Oxaloacetate in the cytosol. Oxaloacetate synthase, reversible (EC 2.3.3.1, 2.3.3.3, 4.1.3.7), encoded by ERR2230088.contigs.RAST.CDS.775. MetaNetX MNXR1298.
- L-malate + Nicotinamide adenine dinucleotide <-> proton + Nicotinamide adenine dinucleotide - reduced + Oxaloacetate in the cytosol. Malate Dehydrogenase (EC 1.1.1.299, 1.1.1.37), no gene assigned. Rhea 21435; KEGG R00342; MetaNetX MNXR101439.
- ATP + Oxaloacetate <-> ADP + Carbon dioxide + Phosphoenolpyruvate in the cytosol. phosphoenolpyruvate carboxykinase (EC 4.1.1.49), encoded by ERR2230088.contigs.RAST.CDS.1006. MetaNetX MNXR4383.
- Flavin adenine dinucleotide reduced + Ubiquinone-8 <-> Flavin adenine dinucleotide oxidized + Ubiquinol-8 in the cytosol. succinate dehyrdogenase (EC 1.3.99.1), no gene assigned. MetaNetX MNXR84240.
- Fumarate + Menaquinol 8 -> Menaquinone 8 + Succinate in the cytosol. fumarate reductase (EC 1.3.99.1), no gene assigned. MetaNetX MNXR26704.
- Flavin adenine dinucleotide oxidized + Succinate <-> Flavin adenine dinucleotide reduced + Fumarate in the cytosol. succinate dehydrogenase (EC 1.3.5.2), no gene assigned. MetaNetX MNXR82874.
- 2-Demethylmenaquinol 8 + Fumarate -> 2-Demethylmenaquinone 8 + Succinate in the cytosol. fumarate reductase (EC 1.3.99.1), no gene assigned. MetaNetX MNXR69006.
- Ubiquinone-8 + Succinate -> Fumarate + Ubiquinol-8 in the cytosol. succinate dehydrogenase (irreversible) (EC 1.3.5.2), no gene assigned. MetaNetX MNXR69008.
- Fumarate + Ubiquinol-8 -> Ubiquinone-8 + Succinate in the cytosol. fumarate reductase (EC 1.3.99.1), no gene assigned.
- Fumarate + Water <-> L-malate in the cytosol. Fumarase (EC 4.2.1.2), encoded by ERR2230088.contigs.RAST.CDS.732 or ERR2230088.contigs.RAST.CDS.731. Rhea 12463; KEGG R01082; MetaNetX MNXR99705.

Subsystem: Citric acid cycle